# Cardiolipin Biosynthesis CL(12:0/14:0/i-17:0/22:0) (PW266411)

Organism: Mus musculus
Category: Metabolic
Propagated by homology from PW191919

## Description
Cardiolipin (CL) is an important component of the inner mitochondrial membrane where it constitutes about 20% of the total lipid composition. It is essential for the optimal function of numerous enzymes that are involved in mitochondrial energy metabolism (Wikipedia). Cardiolipin biosynthesis occurs mainly in the mitochondria, but there also exists an alternative synthesis route for CDP-diacylglycerol that takes place in the endoplasmic reticulum. This second route may supplement this pathway. All membrane-localized enzymes are coloured dark green in the image. First, dihydroxyacetone phosphate (or glycerone phosphate) from glycolysis is used by the cytosolic enzyme glycerol-3-phosphate dehydrogenase [NAD(+)] to synthesize sn-glycerol 3-phosphate. Second, the mitochondrial outer membrane enzyme glycerol-3-phosphate acyltransferase esterifies an acyl-group to the sn-1 position of sn-glycerol 3-phosphate to form 1-acyl-sn-glycerol 3-phosphate (lysophosphatidic acid or LPA). Third, the enzyme 1-acyl-sn-glycerol-3-phosphate acyltransferase converts LPA into phosphatidic acid (PA or 1,2-diacyl-sn-glycerol 3-phosphate) by esterifying an acyl-group to the sn-2 position of the glycerol backbone. PA is then transferred to the inner mitochondrial membrane to continue cardiolipin synthesis. Fourth, magnesium-dependent phosphatidate cytidylyltransferase catalyzes the conversion of PA into CDP-diacylglycerol. Fifth, CDP-diacylglycerol--glycerol-3-phosphate 3-phosphatidyltransferase synthesizes phosphatidylglycerophosphate (PGP). Sixth, phosphatidylglycerophosphatase and protein-tyrosine phosphatase dephosphorylates PGP to form phosphatidylglycerol (PG). Last, cardiolipin synthase catalyzes the synthesis of cardiolipin by transferring a phosphatidyl group from a second CDP-diacylglycerol to PG. It requires a divalent metal cation cofactor.